One subsystem of bin_084 (David-Lee86/min-com-choc), a genome-scale metabolic model of an organism or community that the file does not name: 3 reactions and 1 gene.

1. uridine kinase
   cytidine + ATP => CMP + ADP + H+  (cytosol)
   Genes: bin_084_contig3_460629_461255_-

2. Cytidine aminohydrolase
   H+ + H2O + cytidine => uridine + ammonium  (cytosol)

3. uridine kinase
   uridine + ATP => H+ + UMP + ADP  (cytosol)
   Genes: bin_084_contig3_460629_461255_-

Subsystem: pyrimidine ribonucleosides salvage I